One subsystem of AGORA2 Enterococcus faecalis ERV41, a genome-scale metabolic model of Enterococcus faecalis ERV41, version 2.01: 6 reactions and 8 genes.

reaction | equation | compartment | EC | gene rule | PMID
Alanyl Aminopeptidase (Cys-Gly) | L-cysteinylglycine + H2O → L-cysteine + Glycine | cytosol | 3.4.11.1, 3.4.11.2, 3.4.11.23, 3.4.13.-, 3.4.13.18 | HMPREF1334_RS05790 or HMPREF1334_RS04390 | -
Gamma-Glutamylcysteine Synthetase | ATP + L-cysteine + L-glutamate → ADP + gamma-L-Glutamyl-L-cysteine + H+ + phosphate | cytosol | 6.3.2.2 | HMPREF1334_RS07810 | -
Glutathione Synthetase | ATP + gamma-L-Glutamyl-L-cysteine + Glycine → ADP + Reduced glutathione + H+ + phosphate | cytosol | 6.3.2.3 | HMPREF1334_RS07810 | -
glutathione:NADP+ oxidoreductase (CoA-acylating) | CoA + Reduced glutathione + NADP+ ⇌ CoA-glutathione + NADPH | cytosol | - | WP_002383325.1 or HMPREF1334_RS07395 | -
glutathione disulfide reductase | 2 Reduced glutathione + NADP+ ⇌ Oxidized glutathione + H+ + NADPH | cytosol | 1.8.1.7 | HMPREF1334_RS14375 | -
trypanothione:hydroperoxide oxidoreductase | N1,N8-Bis(glutathionyl)spermidine + Hydroperoxide ⇌ H2O + ROH + Trypanothione disulfide | cytosol | - | WP_002415983.1 or WP_002383183.1 | -

Subsystem: Glutathione metabolism